LYSINE-DEG1-PWY, LYSINE-AMINOAD-PWY in Mycosarcoma maydis
Subsystem of Ustilago Maydis Genome-Scale Metabolic Model (iAMB-RWTH-Aachen/Ustilago_maydis-GEM), a genome-scale metabolic model of Mycosarcoma maydis. It holds 3 reactions and 5 genes.

1. RXN-10855-CPD-7682/NADP/WATER//CPD-468/NADPH/PROTON.42.
   L-2-aminoadipate + NADPH + H+ → (S)-2,3,4,5-tetrahydropiperidine-2-carboxylate + NADP+ + 2 H2O  (cytoplasm)
   Genes: (um03108) or (um01697) or (um03665)

2. 2-Aminoadipate 6-semialdehyde
   (S)-2-amino-6-oxohexanoate ⇌ (S)-2,3,4,5-tetrahydropiperidine-2-carboxylate + H2O + H+  (cytoplasm)

3. 2-AMINOADIPATE-AMINOTRANSFERASE-RXN, EC 2.6.1.39
   L-2-aminoadipate + 2-oxoglutarate ⇌ L-glutamate + 2-oxoadipate  (cytoplasm)
   Genes: (um01804) or (um03538)

Genes: um03108, um01697, um03665, um01804, um03538